Gut microbiome atlas model msp_1327: Glyoxylate and dicarboxylate metabolism
Organism: Peptostreptococcus stomatis (metagenomic species pangenome msp_1327)
3 reactions.
The model file names no subsystems; reactions are grouped by the subsystem or pathway that their identifiers have in BiGG, VMH, KEGG or MetaCyc, so a group may be only a fragment of its pathway.

1. glycine synthase (rxn00908), EC 2.1.2.10
   NAD + Glycine + Tetrahydrofolate <=> NADH + CO2 + NH3 + 5-10-Methylenetetrahydrofolate  (cytosol)

2. (S)-2-Hydroxy-acid:oxygen 2-oxidoreductase (rxn00333), EC 1.1.3.15
   O2 + Glycolate => H2O2 + Glyoxalate  (cytosol)

3. Glycolate:NAD+ oxidoreductase (rxn00512), EC 1.1.1.26, 1.1.1.29
   NADH + Glyoxalate + H+ => NAD + Glycolate  (cytosol)